One subsystem of KBase model GCF_000737865.1, a genome-scale metabolic model of Bifidobacterium coryneforme: 8 reactions and 5 genes.
The model file names no subsystems; reactions are grouped by the subsystem or pathway that their identifiers have in BiGG, VMH, KEGG or MetaCyc, so a group may be only a fragment of its pathway.

- NADP + 5-Methyltetrahydrofolate <-> NADPH + H+ + 5-10-Methylenetetrahydrofolate in the cytosol. 5-methyltetrahydrofolate:NADP+ oxidoreductase (EC 1.5.1.20), encoded by bcor_RS03555.
- NADP + 5-10-Methylenetetrahydrofolate <-> NADPH + 5-10-Methenyltetrahydrofolate in the cytosol. 5,10-methylenetetrahydrofolate:NADP+ oxidoreductase (EC 1.5.1.5), encoded by bcor_RS03910.
- H2O + 5-10-Methenyltetrahydrofolate <-> H+ + 10-Formyltetrahydrofolate in the cytosol. 5,10-Methenyltetrahydrofolate 5-hydrolase(decyclizing) (EC 3.5.4.9), encoded by bcor_RS06525 or bcor_RS03910.
- ATP + Formate + Tetrahydrofolate <-> ADP + Phosphate + 10-Formyltetrahydrofolate in the cytosol. Formate:tetrahydrofolate ligase (ADP-forming) (EC 6.3.4.3), encoded by bcor_RS06525.
- NAD + 5-Methyltetrahydrofolate <-> NADH + H+ + 5-10-Methylenetetrahydrofolate in the cytosol. 5-methyltetrahydrofolate:NAD+ oxidoreductase (EC 1.5.1.20), encoded by bcor_RS03555.
- ATP + 5-Formyltetrahydrofolate -> ADP + Phosphate + 5-10-Methenyltetrahydrofolate in the cytosol. 5-Formyltetrahydrofolate cyclo-ligase (ADP-forming) (EC 6.3.3.2), encoded by bcor_RS07310.
- NADP + Tetrahydrofolate <-> NADPH + H+ + Dihydrofolate in the cytosol. 5,6,7,8-Tetrahydrofolate:NADP+ oxidoreductase (EC 1.5.1.3), encoded by bcor_RS05385.
- NADP + Dihydrofolate <-> NADPH + H+ + Folate in the cytosol. Dihydrofolate:NADP+ oxidoreductase (EC 1.5.1.3), encoded by bcor_RS05385.

Genes: bcor_RS03555, bcor_RS03910, bcor_RS06525, bcor_RS07310, bcor_RS05385

Subsystem: One carbon pool by folate